Pathway: Metabolic pathways - Mycobacterium tuberculosis variant bovis BCG Korea 1168P (part 4 of 8)
KEGG pathway mbk01100
Organism: Mycobacterium tuberculosis variant bovis BCG Korea 1168P (Prokaryotes > Bacteria > Actinomycetota > Mycobacterium)
Derived from the reference map by orthology, which does not show that the pathway is active here.
Only part of this genome's gene assignments is listed here.

Propanoyl-CoA metabolism, propanoyl-CoA => succinyl-CoA (module M00741, complete in this genome):
(3) (R)-Methylmalonyl-CoA <=> Succinyl-CoA (R00833, EC 5.4.99.2). Catalysed by methylmalonyl-CoA mutase: K60_016010, K60_016020.

Dissimilatory nitrate reduction, nitrate => ammonia (module M00530, complete in this genome):
(1) Nitrate <=> Nitrite. Nitrite + Acceptor + H2O <=> Nitrate + Reduced acceptor (R00798, EC 1.7.99.-). Catalysed by nitrate reductase / nitrite oxidoreductase, alpha subunit: K60_012530, K60_018250; nitrate reductase / nitrite oxidoreductase, beta subunit: K60_012540; nitrate reductase gamma subunit: K60_012560. Alternatively: Nitrate + Hydroquinone <=> Nitrite + Quinone + H2O (R09497, EC 1.7.5.1). Catalysed by nitrate reductase / nitrite oxidoreductase, alpha subunit: K60_012530, K60_018250; nitrate reductase / nitrite oxidoreductase, beta subunit: K60_012540; nitrate reductase gamma subunit: K60_012560.
(2) Nitrite <=> Ammonia. Ammonia + 3 NAD+ + 2 H2O <=> Nitrite + 3 NADH + 3 H+ (R00787, EC 1.7.1.15). Catalysed by nitrite reductase (NADH) large subunit: K60_002740; nitrite reductase (NADH) small subunit: K60_002750.

Pyruvate oxidation, pyruvate => acetyl-CoA (module M00307, complete in this genome):
(1) Pyruvate + Thiamin diphosphate => 2-(alpha-Hydroxyethyl)thiamine diphosphate. Pyruvate + Thiamin diphosphate <=> 2-(alpha-Hydroxyethyl)thiamine diphosphate + CO2 (R00014, EC 1.2.4.1, 2.2.1.6). Catalysed by pyruvate dehydrogenase E1 component: K60_023260; acetolactate synthase I/II/III large subunit: K60_031140, K60_036060, K60_036440; acetolactate synthase I/III small subunit: K60_031130.
(2) 2-(alpha-Hydroxyethyl)thiamine diphosphate + Enzyme N6-(lipoyl)lysine <=> [Dihydrolipoyllysine-residue acetyltransferase] S-acetyldihydrolipoyllysine + Thiamin diphosphate (R03270, EC 1.2.4.1). Catalysed by pyruvate dehydrogenase E1 component: K60_023260.
(3) [Dihydrolipoyllysine-residue acetyltransferase] S-acetyldihydrolipoyllysine => Acetyl-CoA + Enzyme N6-(dihydrolipoyl)lysine. Acetyl-CoA + Enzyme N6-(dihydrolipoyl)lysine <=> CoA + [Dihydrolipoyllysine-residue acetyltransferase] S-acetyldihydrolipoyllysine (R02569, EC 2.3.1.12). Catalysed by pyruvate dehydrogenase E2 component (dihydrolipoyllysine-residue acetyltransferase): K60_022970.
* Alternative to steps 1-3: Pyruvate <=> Acetyl-CoA. Pyruvate + CoA + NAD+ <=> Acetyl-CoA + CO2 + NADH + H+ (R00209, EC 1.2.1.104). Catalysed by pyruvate dehydrogenase E1 component: K60_023260; dihydrolipoyl dehydrogenase: K60_004880; pyruvate dehydrogenase E2 component (dihydrolipoyllysine-residue acetyltransferase): K60_022970. Alternatively: 2 Reduced ferredoxin + Acetyl-CoA + CO2 + 2 H+ <=> 2 Oxidized ferredoxin + Pyruvate + CoA (R01196, EC 1.2.7.11). Catalysed by 2-oxoglutarate/2-oxoacid ferredoxin oxidoreductase subunit alpha: K60_025500; 2-oxoglutarate/2-oxoacid ferredoxin oxidoreductase subunit beta: K60_025490.
(4) Enzyme N6-(dihydrolipoyl)lysine <=> Enzyme N6-(lipoyl)lysine. Reaction R07618 (K60_004880), as in step 6 of module M00009.

Phosphatidylethanolamine (PE) biosynthesis, PA => PS => PE (module M00093, complete in this genome):
(1) Phosphatidate <=> CDP-diacylglycerol. CTP + Phosphatidate <=> Diphosphate + CDP-diacylglycerol (R01799, EC 2.7.7.41). Catalysed by phosphatidate cytidylyltransferase: K60_029830.
(2) CDP-diacylglycerol <=> Phosphatidylserine. CDP-diacylglycerol + L-Serine <=> CMP + Phosphatidylserine (R01800, EC 2.7.8.8). Catalysed by CDP-diacylglycerol---serine O-phosphatidyltransferase: K60_004600.
(3) Phosphatidylserine <=> Phosphatidylethanolamine. Phosphatidylserine <=> Phosphatidylethanolamine + CO2 (R02055, EC 4.1.1.65). Catalysed by phosphatidylserine decarboxylase: K60_004610.

GDP-Man biosynthesis, Fru-6P => GDP-Man (module M01000, complete in this genome):
(1) D-Fructose 6-phosphate <=> D-Mannose 6-phosphate. D-Mannose 6-phosphate <=> D-Fructose 6-phosphate (R00772, EC 5.3.1.8). Catalysed by mannose-6-phosphate isomerase: K60_033840.
(2) D-Mannose 6-phosphate <=> D-Mannose 1-phosphate (R01818, EC 5.4.2.8). Catalysed by phosphomannomutase: K60_033860, K60_034380.
(3) D-Mannose 1-phosphate <=> GDP-mannose. GTP + D-Mannose 1-phosphate <=> Diphosphate + GDP-mannose (R00885, EC 2.7.7.13). Catalysed by mannose-1-phosphate guanylyltransferase: K60_033940.

Cysteine biosynthesis, serine => cysteine (module M00021, complete in this genome):
(1) L-Serine <=> O-Acetyl-L-serine. L-Serine + Acetyl-CoA <=> O-Acetyl-L-serine + CoA (R00586, EC 2.3.1.30). Catalysed by serine O-acetyltransferase: K60_024280.
(2) O-Acetyl-L-serine + Hydrogen sulfide <=> L-Cysteine. O-Acetyl-L-serine + Hydrogen sulfide <=> L-Cysteine + Acetate (R00897, EC 2.5.1.47). Catalysed by cysteine synthase: K60_024270, K60_038220.

UDP-Gal biosynthesis, Gal => UDP-Gal (module M00554, complete in this genome):
(1) alpha-D-Galactose <=> alpha-D-Galactose 1-phosphate. ATP + alpha-D-Galactose <=> ADP + alpha-D-Galactose 1-phosphate (R01092, EC 2.7.1.6). Catalysed by galactokinase: K60_006590.
(2) alpha-D-Galactose 1-phosphate <=> UDP-alpha-D-galactose. UDP-glucose + alpha-D-Galactose 1-phosphate <=> D-Glucose 1-phosphate + UDP-alpha-D-galactose (R00955, EC 2.7.7.12). Catalysed by UDPglucose--hexose-1-phosphate uridylyltransferase: K60_006580.

Phosphate acetyltransferase-acetate kinase pathway, acetyl-CoA => acetate (module M00579, complete in this genome):
(1) Acetyl-CoA <=> Acetyl phosphate. Acetyl-CoA + Orthophosphate <=> CoA + Acetyl phosphate (R00230, EC 2.3.1.8). Catalysed by phosphate acetyltransferase: K60_004310.
(2) Acetyl phosphate <=> Acetate. ATP + Acetate <=> ADP + Acetyl phosphate (R00315, EC 2.7.2.1). Catalysed by acetate kinase: K60_004320.

UDP-Galf biosynthesis, UDP-Glc => UDP-Galf (module M01004, complete in this genome):
(1) UDP-glucose <=> UDP-alpha-D-galactose (R00291, EC 5.1.3.2). Catalysed by UDP-glucose 4-epimerase: K60_005310, K60_037660.
(2) UDP-alpha-D-galactose <=> UDP-alpha-D-galactofuranose (R00505, EC 5.4.99.9). Catalysed by UDP-galactopyranose mutase: K60_039510.

Tetrahydrofolate biosynthesis, GTP => THF (module M00126, partly present):
(1) GTP <=> Formamidopyrimidine nucleoside triphosphate. GTP + H2O <=> Formamidopyrimidine nucleoside triphosphate (R00428, EC 3.5.4.16). Catalysed by GTP cyclohydrolase IA: K60_037470.
(2) Formamidopyrimidine nucleoside triphosphate <=> 2,5-Diaminopyrimidine nucleoside triphosphate. Formamidopyrimidine nucleoside triphosphate + H2O <=> 2,5-Diaminopyrimidine nucleoside triphosphate + Formate (R05046, EC 3.5.4.16). Catalysed by GTP cyclohydrolase IA: K60_037470.
(3) 2,5-Diaminopyrimidine nucleoside triphosphate <=> 2,5-Diamino-6-(5'-triphosphoryl-3',4'-trihydroxy-2'-oxopentyl)-amino-4-oxopyrimidine (R05048, EC 3.5.4.16). Catalysed by GTP cyclohydrolase IA: K60_037470.
(4) 2,5-Diamino-6-(5'-triphosphoryl-3',4'-trihydroxy-2'-oxopentyl)-amino-4-oxopyrimidine <=> 7,8-Dihydroneopterin 3'-triphosphate. 7,8-Dihydroneopterin 3'-triphosphate + H2O <=> 2,5-Diamino-6-(5'-triphosphoryl-3',4'-trihydroxy-2'-oxopentyl)-amino-4-oxopyrimidine (R04639, EC 3.5.4.16). Catalysed by GTP cyclohydrolase IA: K60_037470.
(5) 7,8-Dihydroneopterin 3'-triphosphate <=> Dihydroneopterin phosphate. Reaction R04638.
(6) Dihydroneopterin phosphate <=> 7,8-Dihydroneopterin. Reaction R04621.
(7) 7,8-Dihydroneopterin <=> 6-(Hydroxymethyl)-7,8-dihydropterin. 7,8-Dihydroneopterin <=> Glycolaldehyde + 6-(Hydroxymethyl)-7,8-dihydropterin (R03504, EC 4.1.2.25). Catalysed by 7,8-dihydroneopterin aldolase/epimerase/oxygenase: K60_037450.
(8) 6-(Hydroxymethyl)-7,8-dihydropterin <=> 6-Hydroxymethyl-7,8-dihydropterin diphosphate. ATP + 6-(Hydroxymethyl)-7,8-dihydropterin <=> AMP + 6-Hydroxymethyl-7,8-dihydropterin diphosphate (R03503, EC 2.7.6.3). Catalysed by 2-amino-4-hydroxy-6-hydroxymethyldihydropteridine diphosphokinase: K60_037440.
(9) From the product of step 7: 6-(Hydroxymethyl)-7,8-dihydropterin <=> Dihydropteroate. 6-(Hydroxymethyl)-7,8-dihydropterin + 4-Aminobenzoate <=> Dihydropteroate + H2O (R03066, EC 2.5.1.15). Catalysed by dihydropteroate synthase: K60_037460.
(10) From the product of step 8: 6-Hydroxymethyl-7,8-dihydropterin diphosphate <=> Dihydropteroate. 6-Hydroxymethyl-7,8-dihydropterin diphosphate + 4-Aminobenzoate <=> Diphosphate + Dihydropteroate (R03067, EC 2.5.1.15). Catalysed by dihydropteroate synthase: K60_037460.
(11) Dihydropteroate <=> Dihydrofolate. ATP + Dihydropteroate + L-Glutamate <=> ADP + Orthophosphate + Dihydrofolate (R02237, EC 6.3.2.12, 6.3.2.17). Catalysed by dihydrofolate synthase / folylpolyglutamate synthase: K60_025430.
(12) Dihydrofolate <=> Tetrahydrofolate. Tetrahydrofolate + NAD+ <=> Dihydrofolate + NADH + H+ (R00936, EC 1.5.1.3). Catalysed by dihydrofolate reductase: K60_028580. Alternatively: Tetrahydrofolate + NADP+ <=> Dihydrofolate + NADPH + H+ (R00939, EC 1.5.1.3). Catalysed by dihydrofolate reductase: K60_028580.

Reductive citrate cycle (Arnon-Buchanan cycle) (module M00173, partly present):
(1) Acetyl-CoA <=> Pyruvate. Reaction R01196 (K60_025500, K60_025490), as in the alternative to steps 1-3 of module M00307.
(2) Pyruvate <=> Phosphoenolpyruvate. ATP + Pyruvate + Orthophosphate <=> AMP + Phosphoenolpyruvate + Diphosphate (R00206, EC 2.7.9.1). Catalysed by pyruvate, orthophosphate dikinase: K60_012130.
(3) Phosphoenolpyruvate <=> Oxaloacetate. Reaction R00345.
* Alternative to steps 2-3: Pyruvate <=> Oxaloacetate. ATP + Pyruvate + HCO3- <=> ADP + Orthophosphate + Oxaloacetate (R00344, EC 6.4.1.1). Catalysed by pyruvate carboxylase: K60_030760.
(4) Oxaloacetate <=> (S)-Malate. Reaction R00342 (K60_013310), as in step 10 of module M00009.
(5) (S)-Malate <=> Fumarate. Reaction R01082 (K60_011830), as in step 9 of module M00009.
(6) Fumarate <=> Succinate. Reaction R02164 (K60_002700, K60_034500, K60_002690, K60_034510, K60_034480, K60_034490, K60_016510, K60_016520), as in step 8 of module M00009.
(7) Succinate <=> Succinyl-CoA. Reaction R00405 (K60_010200, K60_010190), as in step 7 of module M00009.
(8) Succinyl-CoA <=> 2-Oxoglutarate. Reaction R01197 (K60_025500, K60_025490), as in the alternative to steps 4-5 of module M00009.
(9) 2-Oxoglutarate <=> Isocitrate. Reaction R00267 (K60_000730, K60_034740), as in step 3 of module M00009.
(10) Isocitrate <=> cis-Aconitate. Reaction R01900 (K60_015820), as in step 2 of module M00009.
(11) cis-Aconitate <=> Citrate. Reaction R01325 (K60_015820), as in step 2 of module M00009.
(12) Citrate <=> (3S)-Citryl-CoA. Reaction R01322.
(13) (3S)-Citryl-CoA <=> Oxaloacetate + Acetyl-CoA. Reaction R00354.

Cobalamin biosynthesis, aerobic, uroporphyrinogen III => precorrin 2 => cobyrinate a,c-diamide (module M00925, partly present):
(1) Uroporphyrinogen III <=> Precorrin 2. Reaction R03194 (K60_029460, K60_005410), as in step 6 of module M00846.
(2) Precorrin 2 <=> Precorrin 3A. S-Adenosyl-L-methionine + Precorrin 2 <=> S-Adenosyl-L-homocysteine + Precorrin 3A + H+ (R03948, EC 2.1.1.130). Catalysed by precorrin-2 C20-methyltransferase / precorrin-3B C17-methyltransferase: K60_021460.
(3) Precorrin 3A <=> Precorrin 3B. Precorrin 3A + Oxygen + NADH + H+ <=> Precorrin 3B + NAD+ + H2O (R05217, EC 1.14.13.83). Catalysed by precorrin-3B synthase: K60_021440.
(4) Precorrin 3B <=> Precorrin 4. S-Adenosyl-L-methionine + Precorrin 3B <=> S-Adenosyl-L-homocysteine + Precorrin 4 (R05180, EC 2.1.1.131). Catalysed by precorrin-2 C20-methyltransferase / precorrin-3B C17-methyltransferase: K60_021460.
(5) Precorrin 4 <=> Precorrin 5. S-Adenosyl-L-methionine + Precorrin 4 <=> S-Adenosyl-L-homocysteine + Precorrin 5 (R05181, EC 2.1.1.133). Catalysed by precorrin-4/cobalt-precorrin-4 C11-methyltransferase: K60_021510.
(6) Precorrin 5 <=> Precorrin 6X. Reaction R05219.
(7) Precorrin 6X <=> Precorrin 6Y. Precorrin 6Y + NADP+ <=> Precorrin 6X + NADPH + H+ (R05150, EC 1.3.1.54). Catalysed by precorrin-6A/cobalt-precorrin-6A reductase: K60_021500.
(8) Precorrin 6Y <=> Precorrin 8X. 2 S-Adenosyl-L-methionine + Precorrin 6Y <=> 2 S-Adenosyl-L-homocysteine + Precorrin 8X + CO2 (R05149, EC 2.1.1.132). Catalysed by precorrin-6B C5,15-methyltransferase / cobalt-precorrin-6B C5,C15-methyltransferase: K60_021520.
(9) Precorrin 8X <=> Hydrogenobyrinate (R05177, EC 5.4.99.61). Catalysed by precorrin-8X/cobalt-precorrin-8 methylmutase: K60_021450.
(10) Hydrogenobyrinate <=> Hydrogenobyrinate a,c diamide. Hydrogenobyrinate + 2 L-Glutamine + 2 ATP + 2 H2O <=> Hydrogenobyrinate a,c diamide + 2 Orthophosphate + 2 L-Glutamate + 2 ADP (R05224, EC 6.3.5.9). Catalysed by cobyrinic acid a,c-diamide synthase: K60_029470.
(11) Hydrogenobyrinate a,c diamide <=> Cob(II)yrinate a,c diamide. Hydrogenobyrinate a,c diamide + Cobalt ion + ATP + H2O <=> Cob(II)yrinate a,c diamide + Orthophosphate + ADP + H+ (R05227, EC 6.6.1.2). Catalysed by cobaltochelatase CobN: K60_021410.

Heme biosynthesis, plants and bacteria, glutamate => heme (module M00121, partly present):
(1) L-Glutamate <=> L-Glutamyl-tRNA(Glu). tRNA(Glu) + L-Glutamate + ATP <=> L-Glutamyl-tRNA(Glu) + Diphosphate + AMP (R05578, EC 6.1.1.17). Catalysed by glutamyl-tRNA synthetase: K60_031020.
(2) L-Glutamyl-tRNA(Glu) <=> (S)-4-Amino-5-oxopentanoate. Reaction R04109 (K60_005390), as in step 1 of module M00926.
(3) (S)-4-Amino-5-oxopentanoate <=> 5-Aminolevulinate. Reaction R02272 (K60_005550), as in step 2 of module M00926.
(4) 5-Aminolevulinate <=> Porphobilinogen. Reaction R00036 (K60_005420), as in step 3 of module M00926.
(5) Porphobilinogen <=> Hydroxymethylbilane. Reaction R00084 (K60_005400), as in step 4 of module M00926.
(6) Hydroxymethylbilane <=> Uroporphyrinogen III. Reaction R03165 (K60_002810, K60_005410), as in step 5 of module M00926.
(7) Uroporphyrinogen III <=> Coproporphyrinogen III. Reaction R03197 (K60_027700), as in step 6 of module M00926.
(8) Coproporphyrinogen III <=> Protoporphyrinogen IX. Reaction R03220 or R06895.
(9) Protoporphyrinogen IX <=> Protoporphyrin. Protoporphyrinogen IX + 3 Oxygen <=> Protoporphyrin + 3 Hydrogen peroxide (R03222, EC 1.3.3.4). Catalysed by protoporphyrinogen/coproporphyrinogen III oxidase: K60_027690.
(10) Protoporphyrin <=> Heme. Protoporphyrin + Fe2+ <=> Heme + 2 H+ (R00310, EC 4.98.1.1). Catalysed by protoporphyrin/coproporphyrin ferrochelatase: K60_015920.

Riboflavin biosynthesis, plants and bacteria, GTP => riboflavin/FMN/FAD (module M00125, partly present):
(1) GTP <=> 2,5-Diamino-6-(5-phospho-D-ribosylamino)pyrimidin-4(3H)-one. GTP + 4 H2O <=> Formate + 2,5-Diamino-6-(5-phospho-D-ribosylamino)pyrimidin-4(3H)-one + 2 Orthophosphate (R00425, EC 3.5.4.25). Catalysed by 3,4-dihydroxy 2-butanone 4-phosphate synthase / GTP cyclohydrolase II: K60_015180, K60_020320.
(2) 2,5-Diamino-6-(5-phospho-D-ribosylamino)pyrimidin-4(3H)-one <=> 5-Amino-6-(5'-phosphoribosylamino)uracil. 2,5-Diamino-6-(5-phospho-D-ribosylamino)pyrimidin-4(3H)-one + H2O <=> 5-Amino-6-(5'-phosphoribosylamino)uracil + Ammonia (R03459, EC 3.5.4.26). Catalysed by diaminohydroxyphosphoribosylaminopyrimidine deaminase / 5-amino-6-(5-phosphoribosylamino)uracil reductase: K60_015120.
(3) 5-Amino-6-(5'-phosphoribosylamino)uracil <=> 5-Amino-6-(5'-phospho-D-ribitylamino)uracil. 5-Amino-6-(5'-phospho-D-ribitylamino)uracil + NADP+ <=> 5-Amino-6-(5'-phosphoribosylamino)uracil + NADPH + H+ (R03458, EC 1.1.1.193). Catalysed by diaminohydroxyphosphoribosylaminopyrimidine deaminase / 5-amino-6-(5-phosphoribosylamino)uracil reductase: K60_015120.
(4) 5-Amino-6-(5'-phospho-D-ribitylamino)uracil <=> 5-Amino-6-(1-D-ribitylamino)uracil. Reaction R07280.
(5) New starting compound: D-Ribulose 5-phosphate <=> L-3,4-Dihydroxybutan-2-one 4-phosphate. D-Ribulose 5-phosphate <=> L-3,4-Dihydroxybutan-2-one 4-phosphate + Formate (R07281, EC 4.1.99.12). Catalysed by 3,4-dihydroxy 2-butanone 4-phosphate synthase / GTP cyclohydrolase II: K60_015180, K60_020320.
(6) 5-Amino-6-(1-D-ribitylamino)uracil + L-3,4-Dihydroxybutan-2-one 4-phosphate <=> 6,7-Dimethyl-8-(D-ribityl)lumazine. 5-Amino-6-(1-D-ribitylamino)uracil + L-3,4-Dihydroxybutan-2-one 4-phosphate <=> 6,7-Dimethyl-8-(D-ribityl)lumazine + 2 H2O + Orthophosphate (R04457, EC 2.5.1.78). Catalysed by 6,7-dimethyl-8-ribityllumazine synthase: K60_015190.
(7) 6,7-Dimethyl-8-(D-ribityl)lumazine <=> Riboflavin. 2 6,7-Dimethyl-8-(D-ribityl)lumazine <=> Riboflavin + 5-Amino-6-(1-D-ribitylamino)uracil (R00066, EC 2.5.1.9). Catalysed by riboflavin synthase: K60_015150.
(8) Riboflavin <=> FMN. ATP + Riboflavin <=> ADP + FMN (R00549, EC 2.7.1.26). Catalysed by riboflavin kinase / FMN adenylyltransferase: K60_028830.
(9) FMN <=> FAD. ATP + FMN <=> Diphosphate + FAD (R00161, EC 2.7.7.2). Catalysed by riboflavin kinase / FMN adenylyltransferase: K60_028830.

Menaquinone biosynthesis, chorismate (+ polyprenyl-PP) => menaquinol (module M00116, partly present):
(1) Chorismate <=> Isochorismate (R01717, EC 5.4.4.2). Catalysed by isochorismate synthase: K60_033430, K60_040750, K60_041090.
(2) Isochorismate <=> 2-Succinyl-5-enolpyruvyl-6-hydroxy-3-cyclohexene-1-carboxylate. Isochorismate + 2-Oxoglutarate <=> 2-Succinyl-5-enolpyruvyl-6-hydroxy-3-cyclohexene-1-carboxylate + CO2 (R08165, EC 2.2.1.9). Catalysed by 2-succinyl-5-enolpyruvyl-6-hydroxy-3-cyclohexene-1-carboxylate synthase: K60_005890.
(3) 2-Succinyl-5-enolpyruvyl-6-hydroxy-3-cyclohexene-1-carboxylate <=> (1R,6R)-6-Hydroxy-2-succinylcyclohexa-2,4-diene-1-carboxylate. Reaction R08166.
(4) (1R,6R)-6-Hydroxy-2-succinylcyclohexa-2,4-diene-1-carboxylate <=> 2-Succinylbenzoate. 2-Succinylbenzoate + H2O <=> (1R,6R)-6-Hydroxy-2-succinylcyclohexa-2,4-diene-1-carboxylate (R04031, EC 4.2.1.113). Catalysed by o-succinylbenzoate synthase: K60_005870.
(5) 2-Succinylbenzoate <=> 2-Succinylbenzoyl-CoA. ATP + 2-Succinylbenzoate + CoA <=> AMP + Diphosphate + 2-Succinylbenzoyl-CoA (R04030, EC 6.2.1.26). Catalysed by o-succinylbenzoate---CoA ligase: K60_005750.
(6) 2-Succinylbenzoyl-CoA <=> 1,4-Dihydroxy-2-naphthoyl-CoA. 2-Succinylbenzoyl-CoA <=> 1,4-Dihydroxy-2-naphthoyl-CoA + H2O (R07263, EC 4.1.3.36). Catalysed by naphthoate synthase: K60_005810.
(7) 1,4-Dihydroxy-2-naphthoyl-CoA <=> 1,4-Dihydroxy-2-naphthoate. 1,4-Dihydroxy-2-naphthoyl-CoA + H2O <=> 1,4-Dihydroxy-2-naphthoate + CoA (R07262, EC 3.1.2.28). Catalysed by 1,4-dihydroxy-2-naphthoyl-CoA hydrolase: K60_019330.
(8) 1,4-Dihydroxy-2-naphthoate + all-trans-Polyprenyl diphosphate <=> Demethylmenaquinol. all-trans-Polyprenyl diphosphate + 1,4-Dihydroxy-2-naphthoate <=> Demethylmenaquinol + Diphosphate + CO2 (R10757, EC 2.5.1.74). Catalysed by 1,4-dihydroxy-2-naphthoate polyprenyltransferase: K60_005670.
(9) Demethylmenaquinol <=> Menaquinol. Demethylmenaquinol + S-Adenosyl-L-methionine <=> Menaquinol + S-Adenosyl-L-homocysteine (R09736, EC 2.1.1.163). Catalysed by demethylmenaquinone methyltransferase / 2-methoxy-6-polyprenyl-1,4-benzoquinol methylase: K60_005920.

Leucine degradation, leucine => acetoacetate + acetyl-CoA (module M00036, partly present):
(1) L-Leucine <=> 4-Methyl-2-oxopentanoate. L-Leucine + 2-Oxoglutarate <=> 4-Methyl-2-oxopentanoate + L-Glutamate (R01090, EC 2.6.1.42). Catalysed by branched-chain amino acid aminotransferase: K60_022920.
(2) 4-Methyl-2-oxopentanoate + Enzyme N6-(lipoyl)lysine => [Dihydrolipoyllysine-residue (2-methylpropanoyl)transferase] S-(3-methylbutanoyl)dihydrolipoyllysine. 4-Methyl-2-oxopentanoate + Thiamin diphosphate <=> 3-Methyl-1-hydroxybutyl-ThPP + CO2 (R07601, EC 1.2.4.4). Catalysed by 2-oxoisovalerate dehydrogenase E1 component subunit alpha: K60_025950; 2-oxoisovalerate dehydrogenase E1 component subunit beta: K60_025940. Then: 3-Methyl-1-hydroxybutyl-ThPP + Enzyme N6-(lipoyl)lysine <=> [Dihydrolipoyllysine-residue (2-methylpropanoyl)transferase] S-(3-methylbutanoyl)dihydrolipoyllysine + Thiamin diphosphate (R07602, EC 1.2.4.4). Catalysed by 2-oxoisovalerate dehydrogenase E1 component subunit alpha: K60_025950; 2-oxoisovalerate dehydrogenase E1 component subunit beta: K60_025940.
(3) [Dihydrolipoyllysine-residue (2-methylpropanoyl)transferase] S-(3-methylbutanoyl)dihydrolipoyllysine <=> 3-Methylbutanoyl-CoA + Enzyme N6-(dihydrolipoyl)lysine. 3-Methylbutanoyl-CoA + Enzyme N6-(dihydrolipoyl)lysine <=> CoA + [Dihydrolipoyllysine-residue (2-methylpropanoyl)transferase] S-(3-methylbutanoyl)dihydrolipoyllysine (R04097, EC 2.3.1.168). Catalysed by 2-oxoisovalerate dehydrogenase E2 component (dihydrolipoyl transacylase): K60_025930.
(4) Enzyme N6-(dihydrolipoyl)lysine <=> Enzyme N6-(lipoyl)lysine. Reaction R07618 (K60_004880), as in step 6 of module M00009.
(5) From the product of step 3: 3-Methylbutanoyl-CoA <=> 3-Methylcrotonyl-CoA. 3-Methylbutanoyl-CoA + FAD <=> 3-Methylcrotonyl-CoA + FADH2 (R04095, EC 1.3.8.7). Catalysed by acyl-CoA dehydrogenase: K60_001470, K60_001710, K60_002520, K60_010450, K60_032590.
(6) 3-Methylcrotonyl-CoA <=> 3-Methylglutaconyl-CoA. ATP + 3-Methylcrotonyl-CoA + HCO3- <=> ADP + Orthophosphate + 3-Methylglutaconyl-CoA (R04138, EC 6.4.1.4). Catalysed by 3-methylcrotonyl-CoA carboxylase alpha subunit: K60_025990; 3-methylcrotonyl-CoA carboxylase beta subunit: K60_026000.
(7) 3-Methylglutaconyl-CoA <=> (S)-3-Hydroxy-3-methylglutaryl-CoA. Reaction R02085.
(8) (S)-3-Hydroxy-3-methylglutaryl-CoA <=> Acetoacetate. Reaction R01360.

Shikimate pathway, phosphoenolpyruvate + erythrose-4P => chorismate (module M00022, partly present):
(1) Phosphoenolpyruvate + D-Erythrose 4-phosphate <=> 2-Dehydro-3-deoxy-D-arabino-heptonate 7-phosphate. Phosphoenolpyruvate + D-Erythrose 4-phosphate + H2O <=> 2-Dehydro-3-deoxy-D-arabino-heptonate 7-phosphate + Orthophosphate (R01826, EC 2.5.1.54). Catalysed by 3-deoxy-7-phosphoheptulonate synthase: K60_022590.
(2) 2-Dehydro-3-deoxy-D-arabino-heptonate 7-phosphate <=> 3-Dehydroquinate. 2-Dehydro-3-deoxy-D-arabino-heptonate 7-phosphate <=> 3-Dehydroquinate + Orthophosphate (R03083, EC 4.2.3.4). Catalysed by 3-dehydroquinate synthase: K60_026380.
(3) 3-Dehydroquinate <=> 3-Dehydroshikimate. 3-Dehydroquinate <=> 3-Dehydroshikimate + H2O (R03084, EC 4.2.1.10). Catalysed by 3-dehydroquinate dehydratase II: K60_026370.
(4) 3-Dehydroshikimate <=> Shikimate. Reaction R02413.
(5) Shikimate <=> Shikimate 3-phosphate. ATP + Shikimate <=> ADP + Shikimate 3-phosphate (R02412, EC 2.7.1.71). Catalysed by shikimate kinase: K60_026390.
(6) Shikimate 3-phosphate <=> 5-O-(1-Carboxyvinyl)-3-phosphoshikimate. Phosphoenolpyruvate + Shikimate 3-phosphate <=> Orthophosphate + 5-O-(1-Carboxyvinyl)-3-phosphoshikimate (R03460, EC 2.5.1.19). Catalysed by 3-phosphoshikimate 1-carboxyvinyltransferase: K60_033570, K60_040890, K60_041230.
(7) 5-O-(1-Carboxyvinyl)-3-phosphoshikimate <=> Chorismate. 5-O-(1-Carboxyvinyl)-3-phosphoshikimate <=> Chorismate + Orthophosphate (R01714, EC 4.2.3.5). Catalysed by chorismate synthase: K60_026400.

Tryptophan biosynthesis, chorismate => tryptophan (module M00023, partly present):
(1) Chorismate <=> Anthranilate. Chorismate + Ammonia <=> Anthranilate + Pyruvate + H2O (R00985, EC 4.1.3.27). Catalysed by anthranilate synthase component I: K60_016920. Alternatively: Chorismate + L-Glutamine <=> Anthranilate + Pyruvate + L-Glutamate (R00986, EC 4.1.3.27). Catalysed by anthranilate synthase component I: K60_016920.
(2) Anthranilate <=> N-(5-Phospho-D-ribosyl)anthranilate. N-(5-Phospho-D-ribosyl)anthranilate + Diphosphate <=> Anthranilate + 5-Phospho-alpha-D-ribose 1-diphosphate (R01073, EC 2.4.2.18). Catalysed by anthranilate phosphoribosyltransferase: K60_022740.
(3) N-(5-Phospho-D-ribosyl)anthranilate <=> 1-(2-Carboxyphenylamino)-1-deoxy-D-ribulose 5-phosphate (R03509, EC 5.3.1.24). Catalysed by phosphoribosyl isomerase A: K60_016860.
(4) 1-(2-Carboxyphenylamino)-1-deoxy-D-ribulose 5-phosphate <=> Indoleglycerol phosphate. 1-(2-Carboxyphenylamino)-1-deoxy-D-ribulose 5-phosphate <=> Indoleglycerol phosphate + CO2 + H2O (R03508, EC 4.1.1.48). Catalysed by indole-3-glycerol phosphate synthase: K60_016940.
(5) Indoleglycerol phosphate <=> L-Tryptophan. L-Serine + Indoleglycerol phosphate <=> L-Tryptophan + D-Glyceraldehyde 3-phosphate + H2O (R02722, EC 4.2.1.20). Catalysed by tryptophan synthase alpha chain: K60_016960; tryptophan synthase beta chain: K60_016950.

De novo pyrimidine biosynthesis, glutamine (+ PRPP) => UMP (module M00051, partly present):
(1) L-Glutamine <=> Carbamoyl phosphate. Reaction R00575 (K60_014860, K60_014850), as in step 2 of module M00978.
(2) Carbamoyl phosphate <=> N-Carbamoyl-L-aspartate. Carbamoyl phosphate + L-Aspartate <=> Orthophosphate + N-Carbamoyl-L-aspartate (R01397, EC 2.1.3.2). Catalysed by aspartate carbamoyltransferase catalytic subunit: K60_014820.
(3) N-Carbamoyl-L-aspartate <=> (S)-Dihydroorotate. (S)-Dihydroorotate + H2O <=> N-Carbamoyl-L-aspartate (R01993, EC 3.5.2.3). Catalysed by dihydroorotase: K60_014830.
(4) (S)-Dihydroorotate <=> Orotate. (S)-Dihydroorotate + Quinone <=> Orotate + Hydroquinone (R01868, EC 1.3.5.2). Catalysed by dihydroorotate dehydrogenase: K60_022210.
(5) Orotate + 5-Phospho-alpha-D-ribose 1-diphosphate <=> Orotidine 5'-phosphate. Orotidine 5'-phosphate + Diphosphate <=> Orotate + 5-Phospho-alpha-D-ribose 1-diphosphate (R01870, EC 2.4.2.10). Catalysed by orotate phosphoribosyltransferase: K60_004020.
(6) Orotidine 5'-phosphate <=> UMP. Orotidine 5'-phosphate <=> UMP + CO2 (R00965, EC 4.1.1.23). Catalysed by orotidine-5'-phosphate decarboxylase: K60_014870.

F420 biosynthesis, archaea (module M00378, partly present):
(1) 5-Amino-6-(1-D-ribitylamino)uracil <=> 5-Amino-5-(4-hydroxybenzyl)-6-(D-ribitylimino)-5,6-dihydrouracil. 5-Amino-6-(1-D-ribitylamino)uracil + L-Tyrosine + S-Adenosyl-L-methionine <=> 5-Amino-5-(4-hydroxybenzyl)-6-(D-ribitylimino)-5,6-dihydrouracil + Iminoglycine + L-Methionine + 5'-Deoxyadenosine (R12161, EC 2.5.1.147). Catalysed by FO synthase: K60_012660.
(2) 5-Amino-5-(4-hydroxybenzyl)-6-(D-ribitylimino)-5,6-dihydrouracil <=> 7,8-Didemethyl-8-hydroxy-5-deazariboflavin. 5-Amino-5-(4-hydroxybenzyl)-6-(D-ribitylimino)-5,6-dihydrouracil + S-Adenosyl-L-methionine <=> 7,8-Didemethyl-8-hydroxy-5-deazariboflavin + Ammonia + L-Methionine + 5'-Deoxyadenosine (R12162, EC 4.3.1.32). Catalysed by FO synthase: K60_012660.
(3) New starting compound: (2S)-2-Phospholactate <=> (2S)-Lactyl-2-diphospho-5'-guanosine. (2S)-2-Phospholactate + GTP <=> (2S)-Lactyl-2-diphospho-5'-guanosine + Diphosphate (R09397, EC 2.7.7.68). Catalysed by 2-phospho-L-lactate/phosphoenolpyruvate guanylyltransferase: K60_030930.
(4) (2S)-Lactyl-2-diphospho-5'-guanosine + 7,8-Didemethyl-8-hydroxy-5-deazariboflavin <=> Coenzyme F420-0. 7,8-Didemethyl-8-hydroxy-5-deazariboflavin + (2S)-Lactyl-2-diphospho-5'-guanosine <=> Coenzyme F420-0 + GMP (R09398, EC 2.7.8.28). Catalysed by LPPG:FO 2-phospho-L-lactate transferase: K60_033900.
(5) Coenzyme F420-0 <=> Coenzyme F420-1. Coenzyme F420-0 + GTP + L-Glutamate <=> Coenzyme F420-1 + GDP + Orthophosphate (R09399, EC 6.3.2.31). Catalysed by dehydro coenzyme F420 reductase / coenzyme F420-0:L-glutamate ligase / coenzyme F420-1:gamma-L-glutamate ligase: K60_033910.
(6) Coenzyme F420-1 <=> Coenzyme F420. Coenzyme F420-1 + GTP + L-Glutamate <=> Coenzyme F420 + GDP + Orthophosphate (R09400, EC 6.3.2.34). Catalysed by dehydro coenzyme F420 reductase / coenzyme F420-0:L-glutamate ligase / coenzyme F420-1:gamma-L-glutamate ligase: K60_033910.

Thiamine biosynthesis, prokaryotes, AIR (+ DXP/glycine) => TMP/TPP (module M00895, partly present):
(1) Sulfur-carrier protein <=> Adenylyl-[sulfur-carrier protein]. Reaction R07459.
(2) Adenylyl-[sulfur-carrier protein] <=> Thiocarboxy-[sulfur-carrier protein]. Reaction R07461.
(3) New starting compound: Glycine <=> Iminoglycine. Glycine + Oxygen <=> Iminoglycine + Hydrogen peroxide (R07463, EC 1.4.3.19). Catalysed by glycine oxidase: K60_004380.
(4) 1-Deoxy-D-xylulose 5-phosphate + Iminoglycine + Thiocarboxy-[sulfur-carrier protein] <=> 2-[(2R,5Z)-2-Carboxy-4-methylthiazol-5(2H)-ylidene]ethyl phosphate. 1-Deoxy-D-xylulose 5-phosphate + Iminoglycine + Thiocarboxy-[sulfur-carrier protein] <=> 2-[(2R,5Z)-2-Carboxy-4-methylthiazol-5(2H)-ylidene]ethyl phosphate + Sulfur-carrier protein + 2 H2O (R10247, EC 2.8.1.10). Catalysed by thiazole synthase: K60_004400.
(5) 2-[(2R,5Z)-2-Carboxy-4-methylthiazol-5(2H)-ylidene]ethyl phosphate <=> 2-(2-Carboxy-4-methylthiazol-5-yl)ethyl phosphate. Reaction R09977.
(6) New starting compound: Aminoimidazole ribotide <=> 4-Amino-2-methyl-5-(phosphooxymethyl)pyrimidine. Aminoimidazole ribotide + S-Adenosyl-L-methionine <=> 4-Amino-2-methyl-5-(phosphooxymethyl)pyrimidine + 5'-Deoxyadenosine + L-Methionine + Formate + CO (R03472, EC 4.1.99.17). Catalysed by phosphomethylpyrimidine synthase: K60_004470.
(7) 4-Amino-2-methyl-5-(phosphooxymethyl)pyrimidine <=> 4-Amino-5-hydroxymethyl-2-methylpyrimidine diphosphate. ATP + 4-Amino-2-methyl-5-(phosphooxymethyl)pyrimidine <=> ADP + 4-Amino-5-hydroxymethyl-2-methylpyrimidine diphosphate (R04509, EC 2.7.4.7). Catalysed by hydroxymethylpyrimidine/phosphomethylpyrimidine kinase: K60_004460.
(8) 4-Amino-5-hydroxymethyl-2-methylpyrimidine diphosphate + 2-(2-Carboxy-4-methylthiazol-5-yl)ethyl phosphate <=> Thiamin monophosphate. 4-Amino-5-hydroxymethyl-2-methylpyrimidine diphosphate + 2-(2-Carboxy-4-methylthiazol-5-yl)ethyl phosphate <=> Thiamin monophosphate + Diphosphate + CO2 (R10712, EC 2.5.1.3). Catalysed by thiamine-phosphate pyrophosphorylase: K60_004370.
